De Novo Triacylglycerol Biosynthesis TG(24:0/18:0/22:4(7Z,10Z,13Z,16Z)) (SMP0020148, PW021023)

Organism: Homo sapiens
Category: Metabolic

Description:
A triglyceride (TG, triacylglycerol, TAG, or triacylglyceride) is an ester derived from glycerol and three fatty acids. Triglycerides are the main constituents of body fat in humans and other animals, as well as vegetable fat. They are also present in the blood to enable the bidirectional transference of adipose fat and blood glucose from the liver, and are a major component of human skin oils. (Wikipedia) De novo biosynthesis of triglycerides is also known as the phosphatidic acid pathway, and it is mainly associated with the liver and adipose tissue. All membrane-localized enzymes are coloured dark green in the image. First, dihydroxyacetone phosphate (or glycerone phosphate) from glycolysis is used by the cytosolic enzyme glycerol-3-phosphate dehydrogenase [NAD(+)] to synthesize sn-glycerol 3-phosphate. Second, the mitochondrial outer membrane enzyme glycerol-3-phosphate acyltransferase esterifies an acyl-group to the sn-1 position of sn-glycerol 3-phosphate to form 1-acyl-sn-glycerol 3-phosphate (lysophosphatidic acid or LPA). The next three steps are localized to the endoplasmic reticulum membrane. The enzyme 1-acyl-sn-glycerol-3-phosphate acyltransferase converts LPA into phosphatidic acid (1,2-diacyl-sn-glycerol 3-phosphate) by esterifying an acyl-group to the sn-2 position of the glycerol backbone. Next, magnesium-dependent phosphatidate phosphatase catalyzes the conversion of phosphatidic acid into diacylglycerol. Last, the enzyme diacylglycerol O-acyltransferase synthesizes triacylglycerol from diacylglycerol and a fatty acyl-CoA.

Proteins:
Glycerol-3-phosphate acyltransferase 1, mitochondrial (GPAM, Q9HCL2); Glycerol-3-phosphate dehydrogenase [NAD(+)], cytoplasmic (GPD1, P21695); 1-acyl-sn-glycerol-3-phosphate acyltransferase alpha (AGPAT1, Q99943); Diacylglycerol O-acyltransferase 1 (DGAT1, O75907); Phosphatidate phosphatase LPIN1 (LPIN1, Q14693)

Metabolites:
Adrenoyl-CoA; Coenzyme A; DG(24:0/18:0/0:0); Dihydroxyacetone phosphate; Glycerol 3-phosphate; Hydrogen Ion; LPA(24:0/0:0); NAD; NADH; PA(24:0/18:0); Phosphate; Stearoyl-CoA; TG(24:0/18:0/22:4(7Z,10Z,13Z,16Z)); Tetracosanoyl-CoA; Water

Steps:
1. NADH + Dihydroxyacetone phosphate + Hydrogen Ion => NAD + Glycerol 3-phosphate; catalyst: Glycerol-3-phosphate dehydrogenase [NAD(+)], cytoplasmic (GPD1)
2. Tetracosanoyl-CoA + Glycerol 3-phosphate => Coenzyme A + LPA(24:0/0:0); catalyst: Glycerol-3-phosphate acyltransferase 1, mitochondrial (GPAM)
3. Stearoyl-CoA + LPA(24:0/0:0) => Coenzyme A + PA(24:0/18:0); catalyst: 1-acyl-sn-glycerol-3-phosphate acyltransferase alpha (AGPAT1)
4. Water + PA(24:0/18:0) => DG(24:0/18:0/0:0) + Phosphate; catalyst: Phosphatidate phosphatase LPIN1 (LPIN1)
5. DG(24:0/18:0/0:0) + Adrenoyl-CoA => Coenzyme A + TG(24:0/18:0/22:4(7Z,10Z,13Z,16Z)); catalyst: Diacylglycerol O-acyltransferase 1 (DGAT1)

Linked pathways:
Glycolysis via Dihydroxyacetone phosphate

References:
PMID 18238778, PMID 21873652, PMID 16214399, PMID 8944226, PMID 24549054, PMID 7772607, PMID 14702039, PMID 17974005